Reactions with no subsystem in Desulfotomaculum reducens (strain MI-1) (part 3 of 4)
Subsystem of Path2Models BMID000000140929, a genome-scale metabolic model of Desulfotomaculum reducens (strain MI-1). It holds 601 reactions and 391 genes.

300. MNXR20969_i, EC 1.1.1.100
   H(+) + a 3-oxo-cis-Δ9-hexadecenoyl-[acp] + NADPH <-> a 3R-hydroxy cis Δ9-hexadecenoyl-[acp] + NADP(+)  (intracellular)

301. MNXR20970_i, EC 4.2.1.59
   a 3R-hydroxy cis Δ9-hexadecenoyl-[acp] <-> a trans-Δ3-cis-Δ9-hexadecenoyl-[acp] + H2O  (intracellular)

302. MNXR62733_i, EC 1.1.1.100
   H(+) + NADPH + 3-oxo-eicosatrienoyl-CoA <-> NADP(+) + 3-hydroxy-eicosatrienoyl-CoA  (intracellular)
   Genes: MetaCyc_GHP6_2130_MONOMER

303. MNXR23861_i, EC 1.1.1.100
   H(+) + NADPH + an acetoacetyl-[acp] <-> NADP(+) + a (R)-3-hydroxybutanoyl-[acp]  (intracellular)
   Genes: MetaCyc_GHP6_2130_MONOMER

304. MNXR20006_i, EC 4.2.1.59
   H2O + a crotonyl-[acp] <-> a (R)-3-hydroxybutanoyl-[acp]  (intracellular)

305. MNXR62989_i, EC 1.1.1.100
   H(+) + NADPH + 3-oxo-docosapentaenoyl-CoA <-> NADP(+) + 3-hydroxy-docosapentaenoyl-CoA  (intracellular)
   Genes: MetaCyc_GHP6_2130_MONOMER

306. RXN-14014
   (S)-2,3,4,5-tetrahydrodipicolinate(2-) + NADP(+) + H2O <-> (4S)-4-hydroxy-2,3,4,5-tetrahydro-(2S)-dipicolinate + NADPH + H(+)  (intracellular)
   Genes: MetaCyc_GHP6_1999_MONOMER

307. MNXR5632_i, EC 1.1.1.-, 1.1.1.42
   H(+) + oxalatosuccinate(3-) + NADPH <-> D-threo-isocitrate(3-) + NADP(+)  (intracellular)

308. MNXR444_i, EC 4.2.1.3
   H2O + cis-aconitate(3-) <-> D-threo-isocitrate(3-)  (intracellular)
   Genes: MetaCyc_GHP6_2405_MONOMER

309. MNXR3068_i, EC 1.1.1.286, 1.1.1.41
   D-threo-isocitrate(3-) + NAD(+) <-> NADH(2-) + CO(2) + 2-oxoglutarate  (intracellular)
   Genes: MetaCyc_GHP6_3343_MONOMER

310. 2-oxoglutarate:oxygen oxidoreductase (decarboxylating, ethylene-forming), EC 1.13.12.19
   2 H(+) + 2-oxoglutarate + dioxygen <-> 3 CO(2) + H2O + ethene  (intracellular)

311. MNXR62231_i
   2-Hydroxymuconate semialdehyde + CO(2) <-> H(+) + H(+) + 2-hydroxy-5-carboxymuconate-6-semialdehyde  (intracellular)

312. MNXR64009_i, EC 2.3.1.41
   a cis-delta17-C36:1-[acp] + a malonyl-[acp] <-> a cis-delta19-3-oxo-C38:1-[acp] + CO(2) + holo-[acyl-carrier protein]  (intracellular)
   Genes: MetaCyc_GHP6_2133_MONOMER

313. MNXR64020_i, EC 2.3.1.41
   a cis-delta11-3-oxo-C30:1-[acp] + CO(2) + holo-[acyl-carrier protein] <-> a cis-delta9-C28:1-[acp] + a malonyl-[acp]  (intracellular)
   Genes: MetaCyc_GHP6_2133_MONOMER

314. MNXR64045_i, EC 2.3.1.41
   a cis-delta5-C24:1-[acp] + a malonyl-[acp] <-> a cis-delta7-3-oxo-C26:1-[acp] + CO(2) + holo-[acyl-carrier protein]  (intracellular)
   Genes: MetaCyc_GHP6_2133_MONOMER

315. MNXR64034_i, EC 2.3.1.41
   a cis-delta11-C30:1-[acp] + a malonyl-[acp] <-> a cis-delta13-3-oxo-C32:1-[acp] + CO(2) + holo-[acyl-carrier protein]  (intracellular)
   Genes: MetaCyc_GHP6_2133_MONOMER

316. MNXR64047_i, EC 2.3.1.41
   a cis-delta13-C32:1-[acp] + a malonyl-[acp] <-> a cis-delta15-3-oxo-C34:1-[acp] + CO(2) + holo-[acyl-carrier protein]  (intracellular)
   Genes: MetaCyc_GHP6_2133_MONOMER

317. MNXR64038_i, EC 2.3.1.41
   a cis-docos-3-enoyl-[acp] + a malonyl-[acp] <-> a cis-delta5-3-oxo-C24:1-[acp] + CO(2) + holo-[acyl-carrier protein]  (intracellular)
   Genes: MetaCyc_GHP6_2133_MONOMER

318. MNXR61508_i, EC 2.3.1.41
   CO(2) + a 3-oxoacyl-[acp] + holo-[acyl-carrier protein] <-> a malonyl-[acp] + acyl-[acyl-carrier protein]  (intracellular)
   Genes: MetaCyc_GHP6_2128_MONOMER or MetaCyc_GHP6_2133_MONOMER

319. MNXR47463_i, EC 2.3.1.41
   CO(2) + an acetoacetyl-[acp] + holo-[acyl-carrier protein] <-> acetyl-[acyl-carrier protein] + a malonyl-[acp]  (intracellular)
   Genes: MetaCyc_GHP6_2128_MONOMER

320. MNXR62388_i, EC 2.3.1.180
   a 3-oxo-glutaryl-[acp] methyl ester + CoA + CO(2) <-> a malonyl-[acp] + malonyl-CoA methyl ester  (intracellular)

321. MNXR62017_i, EC 2.3.1.39
   H(+) + holo-[acyl-carrier protein] + malonyl-CoA <-> CoA + a malonyl-[acp]  (intracellular)
   Genes: MetaCyc_GHP6_2131_MONOMER

322. MNXR36778_i, EC 2.3.1.179
   a 3-oxo-cis-vaccenoyl-[acp] + CO(2) + holo-[acyl-carrier protein] <-> a palmitoleoyl-[acp] + a malonyl-[acp]  (intracellular)

323. MNXR37790_i
   a 3-oxo-petroslinoyl-[acp] + CO(2) + holo-[acyl-carrier protein] <-> a Δ4-hexadecenoyl-[acp] + a malonyl-[acp]  (intracellular)

324. MNXR37931_i
   a cis-Δ3-decenoyl-[acp] + a malonyl-[acp] <-> a 3-oxo-cis-Δ5-dodecenoyl-[acp] + CO(2) + holo-[acyl-carrier protein]  (intracellular)

325. MNXR37887_i, EC 3.1.2.14
   H2O + a palmitoyl-[acp] <-> H(+) + palmitate + holo-[acyl-carrier protein]  (intracellular)

326. MNXR37479_i
   intracellular S0 + holo-[acyl-carrier protein] <-> a perthiol + intracellular S0  (intracellular)

327. MNXR38007_i, EC 2.3.1.51
   1-palmitoyl-sn-glycerol 3-phosphate + a palmitoyl-[acp] <-> dipalmitoyl phosphatidate + holo-[acyl-carrier protein]  (intracellular)

328. MNXR63775_i, EC 3.1.2.14
   H2O + a stearoyl-[acp] <-> H(+) + stearate + holo-[acyl-carrier protein]  (intracellular)

329. MNXR20389_i, EC 1.4.4.2
   glycine + a [glycine-cleavage complex H protein] N6-lipoyl-L-lysine <-> a [glycine-cleavage complex H protein] N6-aminomethyldihydrolipoyl-L-lysine + CO(2)  (intracellular)
   Genes: MetaCyc_GHP6_765_MONOMER or MetaCyc_GHP6_766_MONOMER

330. R03758, EC 1.1.1.103
   2 H(+) + L-2-amino-3-oxobutanoate <-> ammonioacetone + CO(2)  (intracellular)

331. MNXR63793_i, EC 2.3.1.41
   H(+) + a hexanoyl-[acp] + malonyl-CoA <-> CoA + CO(2) + a 3-oxo-octanoyl-[acp]  (intracellular)
   Genes: MetaCyc_GHP6_2128_MONOMER or MetaCyc_GHP6_2133_MONOMER

332. MNXR9564_i, EC 1.14.11.34
   H(+) + N(omega)-hydroxyarginine + CO(2) + succinate(2-) <-> 2-oxoglutarate + dioxygen + L-argininium(1+)  (intracellular)

333. MNXR3069_i, EC 1.1.1.42
   D-threo-isocitrate(3-) + NADP(+) <-> CO(2) + 2-oxoglutarate + NADPH  (intracellular)
   Genes: MetaCyc_GHP6_314_MONOMER

334. MNXR62640_i, EC 2.5.1.3
   2 H(+) + 2-Methyl-4-amino-5-hydroxymethylpyrimidine diphosphate + 2-(2-carboxy-4-methylthiazol-5-yl)ethyl phosphate <-> diphosphate(3-) + CO(2) + thiamine(1+) monophosphate(2-)  (intracellular)
   Genes: MetaCyc_GHP6_89_MONOMER or MetaCyc_GHP6_637_MONOMER

335. MNXR63219_i
   H(+) + a 2(R)-hydroperoxy fatty acid <-> CO(2) + H2O + fatty aldehyde  (intracellular)

336. MNXR62871_i, EC 4.1.1.-
   H(+) + 3-oxo monocarboxylic acid <-> CO(2) + methyl ketone  (intracellular)

337. 3-methyl-2-oxobutanoate:NAD+ oxidoreductase (CoA-mehtylpropanoylating), EC 1.2.1.25
   CoA + 3-methyl-2-oxobutanoate + NAD(+) <-> NADH(2-) + CO(2) + isobutyryl-CoA  (intracellular)

338. MNXR22886_i, EC 4.1.1.72
   H(+) + 3-methyl-2-oxobutanoate <-> CO(2) + isobutyraldehyde  (intracellular)
   Genes: MetaCyc_GHP6_307_MONOMER

339. MNXR22890_i, EC 1.1.1.1
   H(+) + NADH(2-) + isobutyraldehyde <-> isobutanol + NAD(+)  (intracellular)
   Genes: MetaCyc_GHP6_1548_MONOMER or MetaCyc_GHP6_3345_MONOMER

340. MNXR23951_i, EC 1.3.1.9
   H(+) + NADH(2-) + a trans-Δ2-decenoyl-[acp] <-> a decanoyl-[acp] + NAD(+)  (intracellular)

341. MNXR23950_i, EC 1.3.1.9
   H(+) + NADH(2-) + a trans oct-2-enoyl-[acp] <-> an octanoyl-[acp] + NAD(+)  (intracellular)

342. MNXR23949_i, EC 1.3.1.9
   H(+) + NADH(2-) + a trans hex-2-enoyl-[acp] <-> a hexanoyl-[acp] + NAD(+)  (intracellular)

343. MNXR23948_i, EC 1.3.1.9
   H(+) + NADH(2-) + a crotonyl-[acp] <-> a butyryl-[acp] + NAD(+)  (intracellular)

344. MNXR26379_i, EC 1.17.1.4
   2 H(+) + NADH(2-) + urate <-> 9H-xanthine + H2O + NAD(+)  (intracellular)
   Genes: MetaCyc_GHP6_1557_MONOMER

345. MNXR22914_i, EC 1.1.1.1
   H(+) + NADH(2-) + 3-methylthiopropanal <-> 3-methylthiopropanol + NAD(+)  (intracellular)
   Genes: MetaCyc_GHP6_1548_MONOMER or MetaCyc_GHP6_3345_MONOMER

346. Secondary_alcohol:NAD+ oxidoreductase, EC 1.1.1.1, 1.1.1.-
   H(+) + NADH(2-) + ketone <-> a secondary alcohol + NAD(+)  (intracellular)
   Genes: MetaCyc_GHP6_1548_MONOMER or MetaCyc_GHP6_3345_MONOMER

347. MNXR21100_i, EC 1.1.1.1
   H(+) + NADH(2-) + 3-methoxy-4-hydroxyphenylglycolaldehyde <-> 3-methoxy-4-hydroxyphenylglycol + NAD(+)  (intracellular)
   Genes: MetaCyc_GHP6_1548_MONOMER or MetaCyc_GHP6_3345_MONOMER

348. RXN66-478
   phytol + NAD(+) <-> phytenal: C20H38O + NADH(2-) + H(+)  (intracellular)
   Genes: MetaCyc_GHP6_1548_MONOMER or MetaCyc_GHP6_3345_MONOMER

349. MNXR9877_i, EC 3.6.1.18, 3.6.1.22, 3.6.1.9
   2 H(+) + AMP + NMNH <-> NADH(2-) + H2O  (intracellular)
   Genes: MetaCyc_GHP6_1746_MONOMER or MetaCyc_GHP6_2750_MONOMER

350. MNXR22348_i
   NADH(2-) + H2O <-> (6S)-6beta-hydroxy-1,4,5,6-tetrahydronicotinamide adenine dinucleotide  (intracellular)

351. 3-Methylbutanol:NAD(P) oxidoreductase, EC 1.1.1.1, 1.1.1.265
   H(+) + NADH(2-) + 3-methylbutanal <-> isoamylol + NAD(+)  (intracellular)
   Genes: MetaCyc_GHP6_1548_MONOMER or MetaCyc_GHP6_3345_MONOMER

352. MNXR22689_i, EC 1.1.1.1
   H(+) + NADH(2-) + 3-indoleglycolaldehyde <-> NAD(+) + indole-3-glycol  (intracellular)
   Genes: MetaCyc_GHP6_1548_MONOMER or MetaCyc_GHP6_3345_MONOMER

353. MNXR22908_i, EC 1.1.1.1
   H(+) + NADH(2-) + 2-methylbutanal <-> 2-methylbutan-1-ol + NAD(+)  (intracellular)
   Genes: MetaCyc_GHP6_1548_MONOMER or MetaCyc_GHP6_3345_MONOMER

354. MNXR21032_i, EC 1.1.1.1
   H(+) + NADH(2-) + (5-hydroxyindol-3-yl)acetaldehyde <-> NAD(+) + 5-hydroxytryptophol  (intracellular)
   Genes: MetaCyc_GHP6_1548_MONOMER or MetaCyc_GHP6_3345_MONOMER

355. MNXR61936_i, EC 1.3.1.76
   2 H(+) + NADH(2-) + sirohydrochlorin <-> H(+) + precorrin-2(7-) + NAD(+)  (intracellular)
   Genes: MetaCyc_GHP6_2230_MONOMER

356. MNXR23934_i, EC 1.3.1.9
   H(+) + NADH(2-) + a trans-octadec-2-enoyl-[acp] <-> a stearoyl-[acp] + NAD(+)  (intracellular)

357. MNXR20330_i, EC 1.3.1.9
   H(+) + NADH(2-) + a trans-2-enoyl-[acyl-carrier protein] <-> a 2,3,4-saturated fatty acyl-[acp] + NAD(+)  (intracellular)

358. acetyl-CoA:acetoin O-acetyltransferase, EC 2.3.1.190
   H(+) + NADH(2-) + acetyl-CoA(4-) + acetaldehyde <-> CoA + acetoin + NAD(+)  (intracellular)

359. MNXR62675_i, EC 1.2.1.-
   H(+) + NADH(2-) + propanoyl-CoA <-> CoA + NAD(+) + propanal  (intracellular)
   Genes: MetaCyc_GHP6_3355_MONOMER

360. MNXR61938_i, EC 6.5.1.2
   DNA + NAD(+) + (deoxynucleotides)(m) <-> AMP + beta-nicotinamide D-ribonucleotide + (deoxynucleotides)(m)  (intracellular)
   Genes: MetaCyc_GHP6_2413_MONOMER

361. (S)-3-methyl-2-oxopentanoate:NAD+ 2-oxidoreductase (CoA-methylbutanoylating), EC 1.2.1.-, 1.2.1.25
   CoA + (S)-3-methyl-2-oxovalerate + NAD(+) <-> NADH(2-) + CO(2) + 2-methylbutanoyl-CoA  (intracellular)
   Genes: MetaCyc_GHP6_392_MONOMER

362. MNXR37192_i, EC 2.3.1.168
   2-methylbutanoyl-CoA + an [apo BCAA dehydrogenase E2 protein] N6-dihydrolipoyl-L-lysine <-> [lipoamide acyltransferase] N6-S-[2-methylbutanoyl]dihydrolipoyl-L-lysine + CoA  (intracellular)

363. MNXR20554_i, EC 1.2.4.4
   (S)-3-methyl-2-oxovalerate + an [apo BCAA dehydrogenase E2 protein] N6-lipoyl-L-lysine <-> [lipoamide acyltransferase] N6-S-[2-methylbutanoyl]dihydrolipoyl-L-lysine + CO(2)  (intracellular)

364. MNXR24112_i, EC 1.2.4.1
   H(+) + pyruvate + a [pyruvate dehydrogenase E2 protein] N6-lipoyl-L-lysine <-> CO(2) + a [pyruvate dehydrogenase E2 protein] N6-S-acetyldihydrolipoyl-L-lysine  (intracellular)

365. MNXR62612_i
   Thiamine diphosphate + a [pyruvate dehydrogenase E2 protein] N6-S-acetyldihydrolipoyl-L-lysine <-> a [pyruvate dehydrogenase E2 protein] N6-lipoyl-L-lysine + 2-Hydroxyethyl-ThPP  (intracellular)

366. 2-Acetolactate pyruvate-lyase (carboxylating), EC 2.2.1.6
   pyruvate + 2-Hydroxyethyl-ThPP <-> H(+) + 2-acetyllactate + Thiamine diphosphate  (intracellular)
   Genes: Dred_0281 or Dred_0282 or Dred_0284 or Dred_2896

367. MNXR57101_i, EC 2.7.6.2
   H(+) + AMP + Thiamine diphosphate <-> ATP + thiamine(1+)  (intracellular)
   Genes: MetaCyc_GHP6_1131_MONOMER or MetaCyc_GHP6_3291_MONOMER

368. MNXR5047_i, EC 3.1.3.2
   H2O + thiamine(1+) monophosphate(2-) <-> thiamine(1+) + phosphate  (intracellular)
   Genes: MetaCyc_GHP6_688_MONOMER or MetaCyc_GHP6_1815_MONOMER

369. MNXR22349_i
   NADH(2-) + H2O <-> (6R)-6beta-hydroxy-1,4,5,6-tetrahydronicotinamide adenine dinucleotide  (intracellular)

370. MNXR22664_i
   H(+) + NADH(2-) + dipicolinate <-> NAD(+) + (S)-2,3-dihydrodipicolinate  (intracellular)
   Genes: MetaCyc_GHP6_1997_MONOMER or MetaCyc_GHP6_1998_MONOMER

371. MNXR62024_i, EC 1.3.8.-
   H(+) + isobutyryl-CoA + FAD <-> H(+) + FADH2 + methylacrylyl-CoA  (intracellular)
   Genes: MetaCyc_GHP6_1837_MONOMER

372. MNXR62029_i, EC 4.2.1.17
   H2O + methylacrylyl-CoA <-> 3-hydroxy-2-methylpropanoyl-CoA(4-)  (intracellular)
   Genes: MetaCyc_GHP6_431_MONOMER or MetaCyc_GHP6_1545_MONOMER or MetaCyc_GHP6_1827_MONOMER or MetaCyc_GHP6_1836_MONOMER

373. 3-Hydroxy-2-methylpropanoyl-CoA hydrolase, EC 3.1.2.4
   H(+) + CoA + 3-hydroxy-2-isobutyrate <-> 3-hydroxy-2-methylpropanoyl-CoA(4-) + H2O  (intracellular)
   Genes: MetaCyc_GHP6_1836_MONOMER

374. MNXR22341_i, EC 6.2.1.3
   diphosphate(3-) + AMP + 3-[(3aS,4S,7aS)-7a-methyl-1,5-dioxo-octahydro-1H-inden-4-yl]propanoyl-CoA <-> CoA + ATP + 9,17-dioxo-1,2,3,4,10,19-hexanorandrostan-5-oate  (intracellular)
   Genes: MetaCyc_GHP6_433_MONOMER

375. MNXR63196_i, EC 6.3.4.19
   2 H(+) + diphosphate(3-) + AMP + a [tRNAIle2]-2-lysidine34 <-> a [tRNAIle2]-cytidine34 + ATP + L-lysinium(1+)  (intracellular)
   Genes: MetaCyc_GHP6_138_MONOMER

376. MNXR24218_i, EC 5.4.3.-
   L-lysinium(1+) <-> (R)-β-lysine  (intracellular)
   Genes: MetaCyc_GHP6_783_MONOMER or MetaCyc_GHP6_2213_MONOMER

377. diphosphate phosphohydrolase, EC 3.6.1.1
   H(+) + 2 phosphate <-> diphosphate(3-) + H2O  (intracellular)
   Genes: MetaCyc_GHP6_2155_MONOMER or MetaCyc_GHP6_3074_MONOMER

378. MNXR63935_i, EC 2.5.1.75
   Dimethylallyl diphosphate + polynucleotide <-> diphosphate(3-) + a tRNA containing N6-dimethylallyladenosine  (intracellular)
   Genes: MetaCyc_GHP6_1937_MONOMER

379. MNXR63715_i, EC 2.5.1.39
   4-hydroxybenzoate + all-trans-Heptaprenyl diphosphate <-> diphosphate(3-) + 3-heptaprenyl-4-hydroxybenzoate  (intracellular)
   Genes: MetaCyc_GHP6_2262_MONOMER

380. MNXR56197_i, EC 2.5.1.39
   H(+) + diphosphate(3-) + 3-decaprenyl-4-hydroxybenzoate <-> 4-hydroxybenzoate + all-trans-decaprenyl diphosphate  (intracellular)
   Genes: MetaCyc_GHP6_2262_MONOMER

381. MNXR21421_i, EC 2.5.1.39
   4-hydroxybenzoate + a polyisoprenyl diphosphate <-> diphosphate(3-) + a 4-hydroxy-3-polyprenylbenzoate  (intracellular)
   Genes: MetaCyc_GHP6_2262_MONOMER

382. Deoxynucleoside triphosphate:DNA deoxynucleotidyltransferase, EC 2.7.7.31, 2.7.7.49, 2.7.7.7
   2'-deoxyribonucleoside triphosphate + DNA <-> diphosphate(3-) + DNA  (intracellular)
   Genes: MetaCyc_GHP6_1271_MONOMER or MetaCyc_GHP6_544_MONOMER or MetaCyc_GHP6_568_MONOMER or MetaCyc_GHP6_940_MONOMER or MetaCyc_GHP6_1235_MONOMER or MetaCyc_GHP6_1654_MONOMER or MetaCyc_GHP6_2489_MONOMER or MetaCyc_GHP6_2577_MONOMER or MetaCyc_GHP6_3100_MONOMER or MetaCyc_GHP6_3206_MONOMER or MetaCyc_GHP6_2_MONOMER or MetaCyc_GHP6_55_MONOMER or MetaCyc_GHP6_73_MONOMER or MetaCyc_GHP6_1798_MONOMER or MetaCyc_GHP6_2020_MONOMER or MetaCyc_GHP6_2386_MONOMER

383. MNXR61655_i, EC 3.1.26.4
   H2O + a RNA-DNA hybrid <-> DNA + a nucleoside monophosphate  (intracellular)
   Genes: MetaCyc_GHP6_2523_MONOMER or MetaCyc_GHP6_957_MONOMER or MetaCyc_GHP6_2105_MONOMER

384. MNXR61637_i, EC 3.1.11.6
   H2O + single-stranded DNA <-> a single-stranded oligodeoxyribonucleotide + a nucleoside monophosphate  (intracellular)
   Genes: MetaCyc_GHP6_1118_MONOMER or MetaCyc_GHP6_1115_MONOMER

385. MNXR38001_i, EC 3.1.13.5
   a tRNA precursor with a 5' extension and a short 3' extension <-> a tRNA precursor with a 5' extension + a nucleoside monophosphate  (intracellular)

386. MNXR37944_i, EC 3.1.13.1
   a tRNA precursor with a 5' extension and a long 3' trailer <-> a tRNA precursor with a 5' extension + a nucleoside monophosphate  (intracellular)

387. MNXR24308_i, EC 3.1.26.5
   a tRNA precursor with a 5' extension <-> a single-stranded RNA + an uncharged tRNA  (intracellular)
   Genes: MetaCyc_GHP6_2610_MONOMER

388. MNXR19665_i, EC 3.1.26.5
   a tRNA precursor with a 5' extension and a short 3' extension <-> a single-stranded RNA + a tRNA precursor with a short 3' extension  (intracellular)
   Genes: MetaCyc_GHP6_2610_MONOMER or MetaCyc_GHP6_3422_MONOMER

389. MNXR19663_i, EC 3.1.26.3
   RNase III mRNA processing substrate <-> RNase III processing product mRNA + 2 a single-stranded RNA  (intracellular)
   Genes: MetaCyc_GHP6_215_MONOMER or MetaCyc_GHP6_2610_MONOMER or MetaCyc_GHP6_2127_MONOMER

390. MNXR19661_i, EC 3.1.26.12
   RNase E degradation substrate mRNA <-> a single-stranded RNA  (intracellular)
   Genes: MetaCyc_GHP6_2610_MONOMER

391. MNXR24321_i, EC 3.1.26.12
   RNase E mRNA processing substrate <-> RNase E processing product mRNA + a single-stranded RNA  (intracellular)
   Genes: MetaCyc_GHP6_2610_MONOMER

392. MNXR24322_i, EC 3.1.26.12
   5S rRNA + 2 a single-stranded RNA <-> 9S rRNA  (intracellular)
   Genes: MetaCyc_GHP6_2610_MONOMER

393. MNXR24323_i, EC 3.1.26.12
   RNase G degradation substrate mRNA <-> 2 a single-stranded RNA  (intracellular)
   Genes: MetaCyc_GHP6_2610_MONOMER

394. MNXR38002_i, EC 3.1.13.5
   a tRNA precursor with a short 3' extension <-> an uncharged tRNA + a nucleoside monophosphate  (intracellular)

395. MNXR38000_i, EC 2.7.7.56
   ribonucleoside diphosphate + an uncharged tRNA <-> a tRNA precursor with a short 3' extension + phosphate  (intracellular)
   Genes: MetaCyc_GHP6_2764_MONOMER

396. MNXR62054_i, EC 3.6.1.9
   H2O + a dinucleotide (nucleic acid) <-> 2 H(+) + 2 a nucleoside monophosphate  (intracellular)
   Genes: MetaCyc_GHP6_1746_MONOMER or MetaCyc_GHP6_2750_MONOMER

397. MNXR36848_i, EC 3.1.13.1
   a nucleoside monophosphate <-> RNase II degradation substrate mRNA  (intracellular)
   Genes: MetaCyc_GHP6_2610_MONOMER

398. MNXR37998_i, EC 3.1.13.1
   a tRNA precursor with a 5' extension and a long 3' trailer <-> a tRNA precursor with a 5' extension and a short 3' extension + a nucleoside monophosphate  (intracellular)
   Genes: MetaCyc_GHP6_2610_MONOMER

399. MNXR24313_i, EC 3.1.26.12
   a polycistronic tRNA precursor <-> a tRNA precursor with a 5' extension and a short 3' extension + a polycistronic tRNA precursor  (intracellular)
   Genes: MetaCyc_GHP6_2610_MONOMER

400. MNXR37999_i, EC 2.7.7.56
   ribonucleoside diphosphate + a tRNA precursor with a 5' extension <-> a tRNA precursor with a 5' extension and a short 3' extension + phosphate  (intracellular)
   Genes: MetaCyc_GHP6_2764_MONOMER

401. MNXR24306_i, EC 3.1.26.12
   a polycistronic tRNA precursor <-> a polycistronic tRNA precursor + a tRNA precursor with a 5' extension and a long 3' trailer  (intracellular)
   Genes: MetaCyc_GHP6_2610_MONOMER

402. MNXR36846_i, EC 3.1.11.2
   DNA <-> DNA + a nucleoside monophosphate  (intracellular)
   Genes: MetaCyc_GHP6_1223_MONOMER

403. MNXR36946_i, EC 3.6.1.19
   H2O + ribonucleoside triphosphate <-> H(+) + diphosphate(3-) + a nucleoside monophosphate  (intracellular)
   Genes: MetaCyc_GHP6_2445_MONOMER or MetaCyc_GHP6_3249_MONOMER

404. MNXR37948_i, EC 3.1.11.-
   DNA <-> a nucleoside monophosphate  (intracellular)
   Genes: MetaCyc_GHP6_544_MONOMER or MetaCyc_GHP6_568_MONOMER or MetaCyc_GHP6_940_MONOMER or MetaCyc_GHP6_2489_MONOMER or MetaCyc_GHP6_3100_MONOMER or MetaCyc_GHP6_3206_MONOMER

405. MNXR62071_i, EC 2.7.7.19
   ATP + messenger RNA <-> diphosphate(3-) + messenger RNA  (intracellular)
   Genes: MetaCyc_GHP6_1174_MONOMER

406. MNXR63860_i, EC 2.7.7.77
   H(+) + MoO2-molybdopterin cofactor + GTP <-> diphosphate(3-) + Mo(VI)-molybdopterin guanine dinucleotide  (intracellular)
   Genes: MetaCyc_GHP6_1154_MONOMER

407. GTP:GTP guanylyltransferase, EC 2.7.7.65
   2 diphosphate(3-) + c-di-GMP(2-) <-> 2 GTP  (intracellular)
   Genes: MetaCyc_GHP6_842_MONOMER or MetaCyc_GHP6_1059_MONOMER or MetaCyc_GHP6_2930_MONOMER or MetaCyc_GHP6_3175_MONOMER

408. MNXR14612_i, EC 2.7.7.48, 2.7.7.6
   diphosphate(3-) + RNA <-> RNA + ribonucleoside triphosphate  (intracellular)
   Genes: MetaCyc_GHP6_219_MONOMER or MetaCyc_GHP6_233_MONOMER or MetaCyc_GHP6_234_MONOMER or MetaCyc_GHP6_269_MONOMER

409. MNXR61660_i, EC 3.1.27.1, 3.1.27.5
   RNA + H2O <-> a 3' phosphooligonucleotide + nucleoside 3'-phosphate  (intracellular)
   Genes: MetaCyc_GHP6_2610_MONOMER

410. MNXR17217_i, EC 2.7.7.56, 2.7.7.8
   RNA + ribonucleoside diphosphate <-> RNA + phosphate  (intracellular)
   Genes: MetaCyc_GHP6_2005_MONOMER or MetaCyc_GHP6_2764_MONOMER

411. 2'-Deoxyribonucleoside triphosphate:oxydized-thioredoxin 2'-oxidoreductase, EC 1.17.4.2
   thioredoxin + ribonucleoside triphosphate <-> thioredoxin disulfide + H2O + 2'-deoxyribonucleoside triphosphate  (intracellular)
   Genes: MetaCyc_GHP6_736_MONOMER

412. NTP phosphohydrolase, EC 3.6.1.15, 3.6.4.13
   H2O + ribonucleoside triphosphate <-> 2 H(+) + ribonucleoside diphosphate + phosphate  (intracellular)
   Genes: MetaCyc_GHP6_2763_MONOMER

413. ATP:nucleoside-diphosphate phosphotransferase, EC 2.7.4.6
   H(+) + ATP + ribonucleoside diphosphate <-> ribonucleoside triphosphate + ADP  (intracellular)
   Genes: MetaCyc_GHP6_140_MONOMER

414. MNXR20176_i, EC 6.3.4.15
   a biotinylated [BCCP monomer] + diphosphate(3-) + AMP <-> a [biotin-carboxyl-carrier protein monomer] + ATP + biotin  (intracellular)
   Genes: MetaCyc_GHP6_181_MONOMER

415. MNXR62007_i, EC 6.2.1.-
   diphosphate(3-) + AMP + L-carnitinyl-CoA <-> CoA + (R)-carnitine + ATP  (intracellular)
   Genes: MetaCyc_GHP6_620_MONOMER

416. MNXR63932_i, EC 2.7.7.41
   H(+) + a 1,2-diacylglycerol-3-phosphate + CTP(3-) <-> diphosphate(3-) + a CDP-2,3,4-saturated-diacylglycerol  (intracellular)
   Genes: MetaCyc_GHP6_2027_MONOMER

417. MNXR63945_i, EC 3.1.7.2
   H(+) + diphosphate(3-) + GTP <-> H(+) + guanosine 3'-diphosphate 5'-triphosphate + H2O  (intracellular)
   Genes: MetaCyc_GHP6_776_MONOMER

418. MNXR61738_i, EC 3.2.2.21
   DNA + an alkylated nucleobase <-> an alkylated DNA + H2O  (intracellular)
   Genes: MetaCyc_GHP6_1691_MONOMER

419. MNXR36914_i, EC 3.2.2.23
   DNA + 2,6-diamino-5-formamido-4-hydroxypyrimidine <-> a DNA containing ring-opened 7-methylguanine + H2O  (intracellular)
   Genes: MetaCyc_GHP6_1653_MONOMER

420. MNXR22215_i
   2 Fe(2+) + 2 dioxygen <-> 2 Fe(3+) + 2 superoxide  (intracellular)

421. MNXR62621_i
   H(+) + Fe(2+) + hydrogen peroxide <-> Fe(3+) + H2O + hydroxyl  (intracellular)

422. MNXR62372_i
   H(+) + 8-oxo-dGTP <-> dGTP(3-) + hydroxyl  (intracellular)

423. MNXR62371_i
   H(+) + 8-oxo-GTP <-> GTP + hydroxyl  (intracellular)

424. MNXR24366_i
   H2O + dGTP(3-) + an oxidized flavodoxin <-> a reduced flavodoxin + GTP  (intracellular)

425. MNXR24363_i
   H2O + dCTP(3-) + an oxidized flavodoxin <-> a reduced flavodoxin + CTP(3-)  (intracellular)

426. MNXR24364_i
   H2O + an oxidized flavodoxin + dUTP(3-) <-> UTP (3-) + a reduced flavodoxin  (intracellular)

427. MNXR14429_i, EC 3.1.3.2, 3.6.1.29, 3.6.1.5
   H(+) + 2 H(+) + UMP(2-) + 2 phosphate <-> UTP (3-) + 2 H2O  (intracellular)

428. MNXR9881_i, EC 3.6.1.5
   2 H2O + CTP(3-) <-> H(+) + 2 H(+) + CMP + 2 phosphate  (intracellular)

429. superoxide:superoxide oxidoreductase, EC 1.15.1.1
   2 H(+) + 2 superoxide <-> hydrogen peroxide + dioxygen  (intracellular)
   Genes: MetaCyc_GHP6_1284_MONOMER

430. MNXR22261_i, EC 1.4.3.19
   H(+) + 2-iminoacetate + hydrogen peroxide <-> glycine + dioxygen  (intracellular)
   Genes: MetaCyc_GHP6_1785_MONOMER

431. MNXR19333_i, EC 1.13.12.16
   nitroethane + dioxygen <-> nitrite + acetaldehyde + MNXM9214_i  (intracellular)
   Genes: MetaCyc_GHP6_2132_MONOMER

432. MNXR21031_i
   (5-hydroxyindol-3-yl)acetaldehyde + L-cysteine zwitterion <-> 5-hydroxyindole thiazolidine carboxylate + H2O  (intracellular)

433. MNXR23192_i
   H(+) + HSO(3)(-) <-> HSO(3)(-)  (intracellular)

434. MNXR21811_i, EC 1.8.99.1
   3 H2O + [DsrC] persulfide <-> HSO(3)(-) + a DsrC protein with an intramolecular disulfide bond  (intracellular)
   Genes: MetaCyc_GHP6_3274_MONOMER

435. MNXR21792_i
   a DsrC protein with an intramolecular disulfide bond <-> a DsrC sulfur carrier protein  (intracellular)

436. MNXR21790_i, EC 1.8.99.1
   3 H2O + [DsrC] persulfide <-> HSO(3)(-) + a DsrC sulfur carrier protein  (intracellular)
   Genes: MetaCyc_GHP6_3274_MONOMER

437. R07641, EC 6.3.4.16, 6.3.5.5
   2 H(+) + carbamoyl phosphate(2-) + 2 ADP + phosphate <-> NH4(+) + 2 ATP + bicarbonate  (intracellular)
   Genes: MetaCyc_GHP6_301_MONOMER or MetaCyc_GHP6_1739_MONOMER or MetaCyc_GHP6_1740_MONOMER or MetaCyc_GHP6_2298_MONOMER

438. MNXR20175_i, EC 6.3.4.14
   H(+) + a carboxylated-biotinylated [BCCP dimer] + ADP + phosphate <-> ATP + bicarbonate + a biotinylated [BCCP dimer]  (intracellular)
   Genes: MetaCyc_GHP6_1108_MONOMER

439. MNXR61852_i, EC 6.4.1.2
   H(+) + ADP + phosphate + malonyl-CoA <-> acetyl-CoA(4-) + ATP + bicarbonate  (intracellular)
   Genes: MetaCyc_GHP6_1108_MONOMER or MetaCyc_GHP6_2381_MONOMER

440. MNXR6776_i, EC 4.1.1.31
   oxaloacetate + phosphate <-> bicarbonate + phosphoenolpyruvate  (intracellular)

441. MNXR61613_i, EC 2.7.3.9
   pyruvate + 3'-phospho-L-histidine <-> a [protein]-L-histidine + phosphoenolpyruvate  (intracellular)
   Genes: MetaCyc_GHP6_356_MONOMER

442. MNXR19579_i, EC 2.7.13.3
   H(+) + a protein N-phospho-L-histidine + ADP <-> ATP + a [protein]-L-histidine  (intracellular)
   Genes: MetaCyc_GHP6_1898_MONOMER or MetaCyc_GHP6_2166_MONOMER or MetaCyc_GHP6_3058_MONOMER or MetaCyc_GHP6_3183_MONOMER or MetaCyc_GHP6_1364_MONOMER

443. MNXR62627_i, EC 2.3.1.16
   CoA + 3-oxohexanoyl-CoA <-> acetyl-CoA(4-) + butanoyl-CoA  (intracellular)
   Genes: MetaCyc_GHP6_375_MONOMER

444. MNXR22325_i, EC 2.3.1.16
   CoA + 3,22-dioxochol-4-en-24-oyl-CoA <-> acetyl-CoA(4-) + 3-oxo-23,24-bisnorchol-4-en-22-oyl-CoA  (intracellular)
   Genes: MetaCyc_GHP6_375_MONOMER

445. MNXR61995_i, EC 2.3.1.16
   CoA + 3-oxo-fatty acyl-CoA(4-) <-> acetyl-CoA(4-) + a 2,3,4-saturated fatty acyl CoA  (intracellular)
   Genes: MetaCyc_GHP6_375_MONOMER

446. MNXR63113_i, EC 2.3.1.16
   CoA + 3-oxodecanoyl-CoA <-> acetyl-CoA(4-) + octanoyl-CoA(4-)  (intracellular)

447. MNXR21332_i, EC 2.3.1.16
   CoA + 4-hydroxybenzoyl-acetyl-CoA <-> acetyl-CoA(4-) + 4-hydroxybenzoyl-CoA(4-)  (intracellular)
   Genes: MetaCyc_GHP6_375_MONOMER

448. MNXR63950_i, EC 2.3.1.16, 2.3.1.n11
   CoA + 3-oxo-5,6-dehydrosuberyl-CoA <-> acetyl-CoA(4-) + 2,3-dehydroadipyl-CoA  (intracellular)
   Genes: MetaCyc_GHP6_1839_MONOMER

449. MNXR63951_i, EC 4.2.1.17
   H2O + 2,3-dehydroadipyl-CoA <-> 3-hydroxyadipyl-CoA  (intracellular)
   Genes: MetaCyc_GHP6_431_MONOMER or MetaCyc_GHP6_1545_MONOMER or MetaCyc_GHP6_1827_MONOMER or MetaCyc_GHP6_1836_MONOMER

450. MNXR55229_i
   3 H(+) + acetyl-CoA(4-) + 3-hydroxyadipyl-CoA <-> CoA + 2-[(1R,6S)-1,6-dihydroxycyclohexa-2,4-dien-1-yl]acetyl-coA + 2 H2O  (intracellular)
   Genes: MetaCyc_GHP6_431_MONOMER or MetaCyc_GHP6_1545_MONOMER or MetaCyc_GHP6_1827_MONOMER or MetaCyc_GHP6_1836_MONOMER

451. MNXR63213_i, EC 2.3.1.174
   CoA + 3-oxoadipyl-CoA(5-) <-> acetyl-CoA(4-) + succinyl-CoA  (intracellular)
   Genes: MetaCyc_GHP6_1839_MONOMER

452. MNXR62033_i, EC 5.4.99.2
   (R)-methylmalonyl-CoA <-> succinyl-CoA  (intracellular)
   Genes: MetaCyc_GHP6_1823_MONOMER

453. MNXR63875_i, EC 6.4.1.2
   a biotinylated [BCCP dimer] + malonyl-CoA <-> a carboxylated-biotinylated [BCCP dimer] + acetyl-CoA(4-)  (intracellular)
   Genes: MetaCyc_GHP6_2381_MONOMER

454. MNXR61623_i, EC 2.8.3.9
   acetoacetate + butanoyl-CoA <-> butyrate + acetoacetyl-CoA  (intracellular)
   Genes: MetaCyc_GHP6_1946_MONOMER

455. MNXR22800_i
   2 a biotinylated [BCCP monomer] <-> a biotinylated [BCCP dimer]  (intracellular)

456. MNXR22557_i
   pyruvate + hydroxylamine <-> H2O + pyruvate oxime  (intracellular)

457. MNXR55516_i, EC 1.1.5.3, 1.1.99.5
   Ubiquinone-8 + sn-glycerol 3-phosphate(2-) <-> ubiquinol-8 + glycerone phosphate  (intracellular)
   Genes: MetaCyc_GHP6_2922_MONOMER or MetaCyc_GHP6_2923_MONOMER

458. MNXR49865_i, EC 1.1.5.3
   glycerone phosphate + an electron-transfer-related quinol <-> an electron-transfer-related quinone + sn-glycerol 3-phosphate(2-)  (intracellular)
   Genes: MetaCyc_GHP6_2922_MONOMER or MetaCyc_GHP6_2923_MONOMER

459. MNXR63856_i
   sn-glycerol 1-phosphate(2-) + a diacylglycerol prolipoprotein <-> a prolipoprotein + sn-glycerol 3-phosphate(2-)  (intracellular)
   Genes: MetaCyc_GHP6_948_MONOMER or MetaCyc_GHP6_2795_MONOMER

460. RXN-13805
   hexadecanedioyl-CoA: C37H60N7O19P3S + sn-glycerol 3-phosphate(2-) <-> CoA + 1-C16:0-DCA-2-LPA: C19H35O9P  (intracellular)
   Genes: MetaCyc_GHP6_2134_MONOMER

461. MNXR2930_i, EC 2.1.1.10
   H(+) + 2 L-methionine zwitterion <-> S-methyl-L-methionine zwitterion + homocysteine zwitterion  (intracellular)
   Genes: MetaCyc_GHP6_2273_MONOMER or MetaCyc_GHP6_1805_MONOMER

462. MNXR37110_i, EC 6.3.2.17
   ATP + an N10-formyl-tetrahydrofolate + L-glutamate <-> ADP + an N10-formyl-tetrahydrofolate + phosphate  (intracellular)
   Genes: MetaCyc_GHP6_2626_MONOMER

463. MNXR37935_i, EC 6.3.2.17
   a 5,10-methylene-tetrahydrofolate + ATP + L-glutamate <-> a 5,10-methylene-tetrahydrofolate + ADP + phosphate  (intracellular)
   Genes: MetaCyc_GHP6_2626_MONOMER